29332.0 (lanl/friendlyNets): Lysine biosynthesis
Organism: Domibacillus aminovorans
14 reactions and 13 genes.
The model file names no subsystems; reactions are grouped by the subsystem or pathway that their identifiers have in BiGG, VMH, KEGG or MetaCyc, so a group may be only a fragment of its pathway.

- N-acetyl-LL-2,6-diaminopimelate + 2-Oxoglutarate <-> L-Glutamate + L-2-Acetamido-6-oxopimelate in the cytosol. Acetyl-L,L-diaminopimelate aminotransferase (EC 2.6.1.-), encoded by WP_018392192.1.
- H2O + N-acetyl-LL-2,6-diaminopimelate <-> Acetate + LL-2,6-Diaminopimelate in the cytosol. N6-Acetyl-LL-2,6-diaminoheptanedioate amidohydrolase (EC 3.5.1.47), encoded by WP_063965000.1.
- LL-2,6-Diaminopimelate <-> meso-2,6-Diaminopimelate in the cytosol. LL-2,6-Diaminoheptanedioate 2-epimerase (EC 5.1.1.7), encoded by WP_018393417.1.
- UDP-N-acetylmuramoyl-L-alanyl-D-glutamate + ATP + meso-2,6-Diaminopimelate -> UDP-N-acetylmuramoyl-L-alanyl-D-gamma-glutamyl-meso-2-6-diaminopimelate + ADP + Phosphate + H+ in the cytosol. UDP-N-acetylmuramoyl-L-alanyl-D-glutamate:(L)-meso-2,6-diaminoheptanedioate gamma-ligase (ADP-forming) (EC 6.3.2.13), encoded by WP_018392264.1.
- ATP + Ala-Ala + UDP-N-acetylmuramoyl-L-alanyl-D-gamma-glutamyl-meso-2-6-diaminopimelate -> ADP + Phosphate + H+ + UDP-N-acetylmuramoyl-L-alanyl-D-glutamyl-6-carboxy-L-lysyl-D-alanyl- D-alanine in the cytosol. UDP-N-acetylmuramoyl-L-alanyl-D-glutamyl-meso-2,6-diaminoheptanedioate:D-alanyl-D-alanine ligase(ADP-forming) (EC 6.3.2.10, 6.3.2.15), encoded by WP_063974563.1.
- H2O + NADP + meso-2,6-Diaminopimelate <-> L-2-Amino-6-oxopimelate + NADPH + NH3 + H+ in the cytosol. meso-2,6-diaminoheptanedioate:NADP+ oxidoreductase (deaminating) (EC 1.4.1.16), encoded by WP_018392767.1.
- L-2-Amino-6-oxopimelate -> H2O + H+ + tetrahydrodipicolinate in the cytosol. rxn03012 (EC 3.5.99.-), no gene assigned.
- tetrahydrodipicolinate + H2O + Acetyl-CoA -> CoA + L-2-Acetamido-6-oxopimelate in the cytosol. Acetyl-CoA:L-2,3,4,5-tetrahydrodipicolinate N2-acetyltransferase (EC 2.3.1.89), encoded by WP_018392203.1.
- NADP + tetrahydrodipicolinate <-> NADPH + H+ + Dihydrodipicolinate in the cytosol. 2,3,4,5-Tetrahydrodipicolinate:NADP+ oxidoreductase (EC 1.3.1.26), encoded by WP_018393771.1.
- H2O + NADP + tetrahydrodipicolinate <-> NADPH + H+ + (2S,4S)-4-Hydroxy-2,3,4,5-tetrahydrodipicolinate in the cytosol. 2,3,4,5-tetrahydrodipicolinate:NADP+ 4-oxidoreductase, encoded by WP_018393771.1.
- Pyruvate + L-Aspartate4-semialdehyde <-> (2S,4S)-4-Hydroxy-2,3,4,5-tetrahydrodipicolinate + H2O + H+ in the cytosol. L-aspartate-4-semialdehyde hydro-lyase [adding pyruvate and cyclizing; (2S,4S)-4-hydroxy-2,3,4,5-tetrahydrodipicolinate-forming] (EC 4.3.3.7), encoded by WP_063974676.1 or WP_018392400.1.
- H2O + NAD + tetrahydrodipicolinate <-> NADH + H+ + (2S,4S)-4-Hydroxy-2,3,4,5-tetrahydrodipicolinate in the cytosol. 2,3,4,5-tetrahydrodipicolinate:NAD+ 4-oxidoreductase (EC 1.17.1.8), encoded by WP_018393771.1.
- H+ + meso-2,6-Diaminopimelate -> L-Lysine + CO2 in the cytosol. meso-2,6-diaminoheptanedioate carboxy-lyase (L-lysine-forming) (EC 4.1.1.20), encoded by WP_018393541.1 or WP_026221686.1.
- N-Succinyl-L-2,6-diaminopimelate + H2O <-> Succinate + LL-2,6-Diaminopimelate in the cytosol. N-Succinyl-LL-2,6-diaminoheptanedioate amidohydrolase (EC 3.5.1.18), encoded by WP_082860558.1.

Genes: WP_018392192.1, WP_018392203.1, WP_018393417.1, WP_063965000.1, WP_018392264.1, WP_018392767.1, WP_018393541.1, WP_026221686.1, WP_063974563.1, WP_018393771.1, WP_082860558.1, WP_063974676.1, WP_018392400.1